Halomonas_RAST (EnuhBlaise/Halomonas-elongata-Genome-Scale-Model): Murein Recycling
Organism: an organism or community that the file does not name
31 reactions and 23 genes.
The model file names no subsystems; reactions are grouped by the subsystem or pathway that their identifiers have in BiGG, VMH, KEGG or MetaCyc, so a group may be only a fragment of its pathway.

1. D-alanine-D-alanine dipeptidase, EC 3.4.13.22
   D-Alanyl-D-alanine + H2O → 2 D-Alanine  (cytosol)
   Genes: fig_6666666_879901_peg_3091

2. L-alanyl-gamma-glutamate epimerase, EC 5.1.1.20
   L-alanine-D-glutamate ⇌ L-alanine-L-glutamate  (cytosol)

3. L-alanyl-gamma-L-glutamate peptidase, EC 3.4.13.18
   L-alanine-L-glutamate + H2O → L-Alanine + L-Glutamate  (cytosol)
   Genes: fig_6666666_879901_peg_3317

4. Murein D,D-endopeptidase (murein5px4p) (periplasm)
   H2O + Two disacharide linked murein units, pentapeptide crosslinked tetrapeptide (A2pm->D-ala) (middle of chain) → Two linked disacharide pentapeptide and tetrapeptide murein units (uncrosslinked, middle of chain)  (periplasm)
   Genes: fig_6666666_879901_peg_3298

5. Murein D,D-endopeptidase (murein4px4px4p) (periplasm)
   H2O + Three disacharide linked murein units (tetrapeptide crosslinked tetrapeptide (A2pm->D-ala) & tetrapeptide corsslinked tetrapeptide (A2pm->D-ala)) (middle of chain) → Three disacharide linked murein units (tetrapeptide crosslinked tetrapeptide (A2pm->D-ala), one uncrosslinked tetrapaptide) (middle of chain)  (periplasm)
   Genes: fig_6666666_879901_peg_3298

6. Murein lytic transglycosylase (murein4px4p4p) (periplasm)
   Three disacharide linked murein units (tetrapeptide crosslinked tetrapeptide (A2pm->D-ala), one uncrosslinked tetrapaptide) (middle of chain) → N-Acetyl-D-glucosamine(anhydrous)N-Acetylmuramyl-tetrapeptide + Two disacharide linked murein units, tetrapeptide corsslinked tetrapeptide (A2pm->D-ala) (middle of chain)  (periplasm)
   Genes: fig_6666666_879901_peg_131 or fig_6666666_879901_peg_2526 or fig_6666666_879901_peg_262 or fig_6666666_879901_peg_3883 or fig_6666666_879901_peg_467

7. N-Acetyl-D-glucosamine(anhydrous)N-Acetylmuramyl-tetrapeptide amidase (periplasm)
   N-Acetyl-D-glucosamine(anhydrous)N-Acetylmuramyl-tetrapeptide + H2O → L-alanine-D-glutamate-meso-2,6-diaminoheptanedioate-D-alanine + N-Acetyl-D-glucosamine(anhydrous)N-Acetylmuramic acid  (periplasm)
   Genes: fig_6666666_879901_peg_1999

8. Tetrapeptide (LalaDgluMdapDala) transport via ABC system (periplasm)
   ATP [cytosol] + H2O [cytosol] + L-alanine-D-glutamate-meso-2,6-diaminoheptanedioate-D-alanine [periplasm] → L-alanine-D-glutamate-meso-2,6-diaminoheptanedioate-D-alanine [cytosol] + ADP [cytosol] + H+ [cytosol] + Phosphate [cytosol]
   Genes: (fig_6666666_879901_peg_193 and fig_6666666_879901_peg_2265 and fig_6666666_879901_peg_2266) or (fig_6666666_879901_peg_193 and fig_6666666_879901_peg_2265 and fig_6666666_879901_peg_2266 and fig_6666666_879901_peg_2268)

9. UDP-N-acetylmuramate:L-alanyl-gamma-D-glutamyl-meso-diaminopimelate-D-alanine ligase
   L-alanine-D-glutamate-meso-2,6-diaminoheptanedioate-D-alanine + ATP + UDP-N-acetylmuramate → ADP + H+ + Phosphate + UDP-N-acetylmuramoyl-L-alanyl-D-gamma-glutamyl-meso-2,6-diaminopimelate-D-alanine  (cytosol)
   Genes: fig_6666666_879901_peg_2341

10. UDP-N-acetylmuramoyl-L-alanyl-D-gamma-glutamyl-meso-2,6-diaminopimelate-D-alanine L,D-carboxypeptidase
   H2O + UDP-N-acetylmuramoyl-L-alanyl-D-gamma-glutamyl-meso-2,6-diaminopimelate-D-alanine → D-Alanine + UDP-N-acetylmuramoyl-L-alanyl-D-gamma-glutamyl-meso-2,6-diaminopimelate  (cytosol)

11. GlcNAc-anhMurNAc transport in via proton symport (periplasm)
   N-Acetyl-D-glucosamine(anhydrous)N-Acetylmuramic acid [periplasm] + H+ [periplasm] → N-Acetyl-D-glucosamine(anhydrous)N-Acetylmuramic acid [cytosol] + H+ [cytosol]
   Genes: fig_6666666_879901_peg_1665

12. N-Acetyl-D-glucosamine(anhydrous)N-Acetylmuramyl beta -1,4-N-acetylglucosaminidase
   N-Acetyl-D-glucosamine(anhydrous)N-Acetylmuramic acid + H2O → N-Acetyl-D-glucosamine + 1,6-anhydrous-N-Acetylmuramate  (cytosol)
   Genes: fig_6666666_879901_peg_275

13. N-acetylglucosamine kinase, EC 2.7.1.59
   N-Acetyl-D-glucosamine + ATP → N-Acetyl-D-glucosamine 6-phosphate + ADP + H+  (cytosol)

14. 1,6-anhydrous-N-Acetylmuramate kinase
   1,6-anhydrous-N-Acetylmuramate + ATP + H2O → N-acetylmuramate 6-phosphate + ADP + H+  (cytosol)
   Genes: fig_6666666_879901_peg_3183

15. GlcNAc-anhMurNAc tetrapeptide transport in via proton symport (periplasm)
   N-Acetyl-D-glucosamine(anhydrous)N-Acetylmuramyl-tetrapeptide [periplasm] + H+ [periplasm] → N-Acetyl-D-glucosamine(anhydrous)N-Acetylmuramyl-tetrapeptide [cytosol] + H+ [cytosol]
   Genes: fig_6666666_879901_peg_1665

16. N-Acetyl-D-glucosamine(anhydrous)N-Acetylmuramyl-tetrapeptide amidase
   N-Acetyl-D-glucosamine(anhydrous)N-Acetylmuramyl-tetrapeptide + H2O → L-alanine-D-glutamate-meso-2,6-diaminoheptanedioate-D-alanine + N-Acetyl-D-glucosamine(anhydrous)N-Acetylmuramic acid  (cytosol)
   Genes: fig_6666666_879901_peg_2772

17. N-Acetyl-D-glucosamine(anhydrous)N-Acetylmuramyl-tetrapeptide beta -1,4-N-acetylglucosaminidase
   N-Acetyl-D-glucosamine(anhydrous)N-Acetylmuramyl-tetrapeptide + H2O → N-Acetyl-D-glucosamine + 1,6-anhydrous-N-Acetylmuramyl-tetrapeptide  (cytosol)
   Genes: fig_6666666_879901_peg_275

18. Anhydrous-N-Acetylmuramyl-tetrapeptide amidase
   1,6-anhydrous-N-Acetylmuramyl-tetrapeptide + H2O → L-alanine-D-glutamate-meso-2,6-diaminoheptanedioate-D-alanine + 1,6-anhydrous-N-Acetylmuramate  (cytosol)
   Genes: fig_6666666_879901_peg_2772

19. Murein D,D-endopeptidase (murein4px4p) (periplasm)
   H2O + Two disacharide linked murein units, tetrapeptide corsslinked tetrapeptide (A2pm->D-ala) (middle of chain) → Two linked disacharide tetrapeptide murein units (uncrosslinked, middle of chain)  (periplasm)
   Genes: fig_6666666_879901_peg_3298

20. Murein lytic transglycosylase (murein4p4p) (periplasm)
   Two linked disacharide tetrapeptide murein units (uncrosslinked, middle of chain) → 2 N-Acetyl-D-glucosamine(anhydrous)N-Acetylmuramyl-tetrapeptide  (periplasm)
   Genes: fig_6666666_879901_peg_131 or fig_6666666_879901_peg_2526 or fig_6666666_879901_peg_262 or fig_6666666_879901_peg_3883 or fig_6666666_879901_peg_467

21. Murein L,D-endopeptidase (murein3px3p) (periplasm)
   H2O + Two disacharide linked murein units, tripeptide crosslinked tripeptide (A2pm->A2pm) (middle of chain) → Two linked disacharide tripeptide murein units (uncrosslinked, middle of chain)  (periplasm)
   Genes: fig_6666666_879901_peg_1502 or fig_6666666_879901_peg_1970 or fig_6666666_879901_peg_2158 or fig_6666666_879901_peg_3246 or fig_6666666_879901_peg_741

22. Murein lytic transglycosylase (murein3p3p) (periplasm)
   Two linked disacharide tripeptide murein units (uncrosslinked, middle of chain) → 2 N-Acetyl-D-glucosamine(anhydrous)N-Acetylmuramyl-tripeptide  (periplasm)
   Genes: fig_6666666_879901_peg_131 or fig_6666666_879901_peg_2526 or fig_6666666_879901_peg_262 or fig_6666666_879901_peg_3883 or fig_6666666_879901_peg_467

23. N-Acetyl-D-glucosamine(anhydrous)N-Acetylmuramyl-tripeptide amidase (periplasm)
   N-Acetyl-D-glucosamine(anhydrous)N-Acetylmuramyl-tripeptide + H2O → L-alanine-D-glutamate-meso-2,6-diaminoheptanedioate + N-Acetyl-D-glucosamine(anhydrous)N-Acetylmuramic acid  (periplasm)
   Genes: fig_6666666_879901_peg_1999

24. Tripeptide (LalaDgluMdap) transport via ABC system (periplasm)
   ATP [cytosol] + H2O [cytosol] + L-alanine-D-glutamate-meso-2,6-diaminoheptanedioate [periplasm] → L-alanine-D-glutamate-meso-2,6-diaminoheptanedioate [cytosol] + ADP [cytosol] + H+ [cytosol] + Phosphate [cytosol]
   Genes: (fig_6666666_879901_peg_193 and fig_6666666_879901_peg_2265 and fig_6666666_879901_peg_2266) or (fig_6666666_879901_peg_193 and fig_6666666_879901_peg_2265 and fig_6666666_879901_peg_2266 and fig_6666666_879901_peg_2268)

25. UDP-N-acetylmuramate:L-alanyl-gamma-D-glutamyl-meso-diaminopimelate ligase
   L-alanine-D-glutamate-meso-2,6-diaminoheptanedioate + ATP + UDP-N-acetylmuramate → ADP + H+ + Phosphate + UDP-N-acetylmuramoyl-L-alanyl-D-gamma-glutamyl-meso-2,6-diaminopimelate  (cytosol)
   Genes: fig_6666666_879901_peg_2341

26. GlcNAc-anhMurNAc tripeptide transport in via proton symport (periplasm)
   N-Acetyl-D-glucosamine(anhydrous)N-Acetylmuramyl-tripeptide [periplasm] + H+ [periplasm] → N-Acetyl-D-glucosamine(anhydrous)N-Acetylmuramyl-tripeptide [cytosol] + H+ [cytosol]
   Genes: fig_6666666_879901_peg_1665

27. N-Acetyl-D-glucosamine(anhydrous)N-Acetylmuramyl-tripeptide amidase
   N-Acetyl-D-glucosamine(anhydrous)N-Acetylmuramyl-tripeptide + H2O → L-alanine-D-glutamate-meso-2,6-diaminoheptanedioate + N-Acetyl-D-glucosamine(anhydrous)N-Acetylmuramic acid  (cytosol)
   Genes: fig_6666666_879901_peg_2772

28. N-Acetyl-D-glucosamine(anhydrous)N-Acetylmuramyl-tripeptide beta -1,4-N-acetylglucosaminidase
   N-Acetyl-D-glucosamine(anhydrous)N-Acetylmuramyl-tripeptide + H2O → N-Acetyl-D-glucosamine + 1,6-anhydrous-N-Acetylmuramyl-tripeptide  (cytosol)
   Genes: fig_6666666_879901_peg_275

29. Anhydrous-N-Acetylmuramyl-tripeptide amidase
   1,6-anhydrous-N-Acetylmuramyl-tripeptide + H2O → L-alanine-D-glutamate-meso-2,6-diaminoheptanedioate + 1,6-anhydrous-N-Acetylmuramate  (cytosol)
   Genes: fig_6666666_879901_peg_2772

30. Murein L,D-endopeptidase (murein5px3p) (periplasm)
   H2O + Two disacharide linked murein units, pentapeptide corsslinked tripeptide (A2pm->A2pm) (middle of chain) → Two linked disacharide pentapeptide and tripeptide murein units (uncrosslinked, middle of chain)  (periplasm)
   Genes: fig_6666666_879901_peg_1502 or fig_6666666_879901_peg_1970 or fig_6666666_879901_peg_2158 or fig_6666666_879901_peg_3246 or fig_6666666_879901_peg_741

31. Murein lytic transglycosylase (murein4p3p) (periplasm)
   Two linked disacharide tetrapeptide and tripeptide murein units (uncrosslinked, middle of chain) → N-Acetyl-D-glucosamine(anhydrous)N-Acetylmuramyl-tripeptide + N-Acetyl-D-glucosamine(anhydrous)N-Acetylmuramyl-tetrapeptide  (periplasm)
   Genes: fig_6666666_879901_peg_131 or fig_6666666_879901_peg_2526 or fig_6666666_879901_peg_262 or fig_6666666_879901_peg_3883 or fig_6666666_879901_peg_467